bin36_IDBA_re-assembly_contigs.fa_assembly.RAST.mdl (vicru93/Community-scale-metabolic-modelling-in-AD): Arginine and proline metabolism
Organism: an organism or community that the file does not name
18 reactions and 32 genes.
The model file names no subsystems; reactions are grouped by the subsystem or pathway that their identifiers have in BiGG, VMH, KEGG or MetaCyc, so a group may be only a fragment of its pathway.

1. N-Methylimidazolidine-2,4-dione amidohydrolase (ATP-hydrolysing) (rxn02281_c0), EC 3.5.2.14
   2 H2O + ATP + N-Methylhydantoin => ADP + Phosphate + 2 H+ + N-Carbamoylsarcosine  (cytosol)
   Genes: bin36_IDBA_re-assembly_contigs.fa_assembly.RAST.CDS.1233 and bin36_IDBA_re-assembly_contigs.fa_assembly.RAST.CDS.1233_mRNA
   Rhea 11721, 11723; KEGG R03187; MetaNetX MNXR108009

2. N2-Acetyl-L-ornithine:2-oxoglutarate aminotransferase (rxn01637_c0), EC 2.6.1.11
   2-Oxoglutarate + N-Acetylornithine <=> L-Glutamate + 2-Acetamido-5-oxopentanoate  (cytosol)
   Genes: bin36_IDBA_re-assembly_contigs.fa_assembly.RAST.CDS.647 and bin36_IDBA_re-assembly_contigs.fa_assembly.RAST.CDS.647_mRNA
   Rhea 18052; KEGG R02283; MetaNetX MNXR95388

3. ATP:L-glutamate 5-phosphotransferase (rxn00179_c0), EC 2.7.2.11
   ATP + L-Glutamate => ADP + L-Glutamyl 5-phosphate  (cytosol)
   Genes: bin36_IDBA_re-assembly_contigs.fa_assembly.RAST.CDS.1126
   Rhea 14878, 14880; KEGG R00239; MetaNetX MNXR100277

4. L-glutamate-5-semialdehyde:NADP+ 5-oxidoreductase (phosphorylating) (rxn02373_c0), EC 1.2.1.41
   NADPH + H+ + L-Glutamyl 5-phosphate => NADP + Phosphate + L-Glutamate5-semialdehyde  (cytosol)
   Genes: bin36_IDBA_re-assembly_contigs.fa_assembly.RAST.CDS.1123_mRNA and bin36_IDBA_re-assembly_contigs.fa_assembly.RAST.CDS.1123
   Rhea 19543, 19544; KEGG R03313; MetaNetX MNXR99896

5. L-Glutamate 5-semialdehyde:NAD+ oxidoreductase (rxn00183_c0), EC 1.5.1.12, 1.2.1.88
   H2O + NAD + L-Glutamate5-semialdehyde => NADH + L-Glutamate + 2 H+  (cytosol)
   Genes: bin36_IDBA_re-assembly_contigs.fa_assembly.RAST.CDS.1760 and bin36_IDBA_re-assembly_contigs.fa_assembly.RAST.CDS.792 and bin36_IDBA_re-assembly_contigs.fa_assembly.RAST.CDS.2090
   Rhea 30238, 30236; KEGG R00245; MetaNetX MNXR103352

6. Acetyl-CoA:L-glutamate N-acetyltransferase (rxn00192_c0), EC 2.3.1.1
   Acetyl-CoA + L-Glutamate => CoA + H+ + N-Acetyl-L-glutamate  (cytosol)
   Genes: (bin36_IDBA_re-assembly_contigs.fa_assembly.RAST.CDS.1115 and bin36_IDBA_re-assembly_contigs.fa_assembly.RAST.CDS.645) or (bin36_IDBA_re-assembly_contigs.fa_assembly.RAST.CDS.1568_mRNA and bin36_IDBA_re-assembly_contigs.fa_assembly.RAST.CDS.1568)
   Rhea 24295; KEGG R00259; MetaNetX MNXR95259

7. N2-Acetyl-L-ornithine:L-glutamate N-acetyltransferase (rxn01636_c0), EC 2.3.1.35
   L-Glutamate + N-Acetylornithine <=> Ornithine + N-Acetyl-L-glutamate  (cytosol)
   Genes: bin36_IDBA_re-assembly_contigs.fa_assembly.RAST.CDS.1115 and bin36_IDBA_re-assembly_contigs.fa_assembly.RAST.CDS.645
   Rhea 15352, 15350; KEGG R02282; MetaNetX MNXR102221

8. L-ornithine ammonia-lyase (cyclizing; L-proline-forming) (rxn00471_c0), EC 4.3.1.12
   Ornithine => NH3 + L-Proline  (cytosol)
   Genes: bin36_IDBA_re-assembly_contigs.fa_assembly.RAST.CDS.44_mRNA and bin36_IDBA_re-assembly_contigs.fa_assembly.RAST.CDS.44
   Rhea 24371, 24369; KEGG R00671; MetaNetX MNXR102218

9. Proline dehydrogenase (rxn09188_c0), EC 1.5.99.8
   FAD + L-Proline <=> FADH2 + 1-Pyrroline-5-carboxylate  (cytosol)
   Genes: bin36_IDBA_re-assembly_contigs.fa_assembly.RAST.CDS.1760 and bin36_IDBA_re-assembly_contigs.fa_assembly.RAST.CDS.792 and bin36_IDBA_re-assembly_contigs.fa_assembly.RAST.CDS.2090
   KEGG R10507; MetaNetX MNXR139796, MNXR103187

10. Carbamoyl-phosphate:L-ornithine carbamoyltransferase (rxn01019_c0), EC 2.1.3.3
   Ornithine + Carbamoylphosphate => Phosphate + H+ + Citrulline  (cytosol)
   Genes: bin36_IDBA_re-assembly_contigs.fa_assembly.RAST.CDS.648_mRNA and bin36_IDBA_re-assembly_contigs.fa_assembly.RAST.CDS.648
   Rhea 19516; KEGG R01398; MetaNetX MNXR102137, MNXR141874

11. L-ornithine carboxy-lyase (putrescine-forming) (rxn00470_c0), EC 4.1.1.17
   Ornithine + H+ => CO2 + Putrescine  (cytosol)
   Rhea 22965, 22967; KEGG R00670; MetaNetX MNXR102209

12. ATP:N-acetyl-L-glutamate 5-phosphotransferase (rxn01917_c0), EC 2.7.2.8
   ATP + N-Acetyl-L-glutamate <=> ADP + n-acetylglutamyl-phosphate  (cytosol)
   Genes: bin36_IDBA_re-assembly_contigs.fa_assembly.RAST.CDS.646_mRNA and bin36_IDBA_re-assembly_contigs.fa_assembly.RAST.CDS.646
   Rhea 14632; KEGG R02649; MetaNetX MNXR95256

13. N-acetyl-L-glutamate-5-semialdehyde:NADP+ 5-oxidoreductase (phosphrylating) (rxn02465_c0), EC 1.2.1.38
   NADPH + H+ + n-acetylglutamyl-phosphate => NADP + Phosphate + 2-Acetamido-5-oxopentanoate  (cytosol)
   Genes: bin36_IDBA_re-assembly_contigs.fa_assembly.RAST.CDS.1114_mRNA and bin36_IDBA_re-assembly_contigs.fa_assembly.RAST.CDS.1114
   Rhea 21591; KEGG R03443; MetaNetX MNXR95530

14. L-glutamate 5-semialdehyde dehydratase (spontaneous) (rxn02374_c0)
   L-Glutamate5-semialdehyde => H2O + H+ + 1-Pyrroline-5-carboxylate  (cytosol)
   Rhea 28237; KEGG R03314; MetaNetX MNXR139188, MNXR99897

15. L-Arginine amidinohydrolase (rxn00394_c0), EC 3.5.3.1
   H2O + L-Arginine => Ornithine + Urea  (cytosol)
   Genes: bin36_IDBA_re-assembly_contigs.fa_assembly.RAST.CDS.961 and bin36_IDBA_re-assembly_contigs.fa_assembly.RAST.CDS.961_mRNA
   Rhea 20572; KEGG R00551; MetaNetX MNXR95945

16. 4-Aminobutyraldehyde:NAD+ oxidoreductase (rxn01459_c0), EC 1.2.1.3
   H2O + NADP + 4-Aminobutanal => NADPH + 2 H+ + GABA  (cytosol)
   Genes: bin36_IDBA_re-assembly_contigs.fa_assembly.RAST.CDS.1405 and bin36_IDBA_re-assembly_contigs.fa_assembly.RAST.CDS.218 and bin36_IDBA_re-assembly_contigs.fa_assembly.RAST.CDS.1003 and bin36_IDBA_re-assembly_contigs.fa_assembly.RAST.CDS.1003_mRNA and bin36_IDBA_re-assembly_contigs.fa_assembly.RAST.CDS.361 and bin36_IDBA_re-assembly_contigs.fa_assembly.RAST.CDS.361_mRNA and bin36_IDBA_re-assembly_contigs.fa_assembly.RAST.CDS.218_mRNA and bin36_IDBA_re-assembly_contigs.fa_assembly.RAST.CDS.1405_mRNA
   Rhea 30806; KEGG R01986; MetaNetX MNXR94991

17. 4-aminobutanal:NAD+ 1-oxidoreductase (rxn01851_c0), EC 1.2.1.-, 1.2.1.3, 1.2.1.19
   H2O + NAD + 4-Aminobutanal => NADH + 2 H+ + GABA  (cytosol)
   Genes: bin36_IDBA_re-assembly_contigs.fa_assembly.RAST.CDS.1405 and bin36_IDBA_re-assembly_contigs.fa_assembly.RAST.CDS.218 and bin36_IDBA_re-assembly_contigs.fa_assembly.RAST.CDS.1003 and bin36_IDBA_re-assembly_contigs.fa_assembly.RAST.CDS.1003_mRNA and bin36_IDBA_re-assembly_contigs.fa_assembly.RAST.CDS.361 and bin36_IDBA_re-assembly_contigs.fa_assembly.RAST.CDS.361_mRNA and bin36_IDBA_re-assembly_contigs.fa_assembly.RAST.CDS.218_mRNA and bin36_IDBA_re-assembly_contigs.fa_assembly.RAST.CDS.1405_mRNA
   Rhea 19108, 19106; KEGG R02549; MetaNetX MNXR95191

18. rxn05129 (rxn05129_c0)
   Phosphocreatine => Phosphate + Creatinine  (cytosol)
   KEGG R07420; MetaNetX MNXR111061

Genes: bin36_IDBA_re-assembly_contigs.fa_assembly.RAST.CDS.1126, bin36_IDBA_re-assembly_contigs.fa_assembly.RAST.CDS.1115, bin36_IDBA_re-assembly_contigs.fa_assembly.RAST.CDS.645, bin36_IDBA_re-assembly_contigs.fa_assembly.RAST.CDS.1568_mRNA, bin36_IDBA_re-assembly_contigs.fa_assembly.RAST.CDS.1568, bin36_IDBA_re-assembly_contigs.fa_assembly.RAST.CDS.1233, bin36_IDBA_re-assembly_contigs.fa_assembly.RAST.CDS.1233_mRNA, bin36_IDBA_re-assembly_contigs.fa_assembly.RAST.CDS.44_mRNA, bin36_IDBA_re-assembly_contigs.fa_assembly.RAST.CDS.44, bin36_IDBA_re-assembly_contigs.fa_assembly.RAST.CDS.1760, bin36_IDBA_re-assembly_contigs.fa_assembly.RAST.CDS.792, bin36_IDBA_re-assembly_contigs.fa_assembly.RAST.CDS.2090, bin36_IDBA_re-assembly_contigs.fa_assembly.RAST.CDS.647, bin36_IDBA_re-assembly_contigs.fa_assembly.RAST.CDS.647_mRNA, bin36_IDBA_re-assembly_contigs.fa_assembly.RAST.CDS.646_mRNA, bin36_IDBA_re-assembly_contigs.fa_assembly.RAST.CDS.646, bin36_IDBA_re-assembly_contigs.fa_assembly.RAST.CDS.961, bin36_IDBA_re-assembly_contigs.fa_assembly.RAST.CDS.961_mRNA, bin36_IDBA_re-assembly_contigs.fa_assembly.RAST.CDS.1405, bin36_IDBA_re-assembly_contigs.fa_assembly.RAST.CDS.218, bin36_IDBA_re-assembly_contigs.fa_assembly.RAST.CDS.1003, bin36_IDBA_re-assembly_contigs.fa_assembly.RAST.CDS.1003_mRNA, bin36_IDBA_re-assembly_contigs.fa_assembly.RAST.CDS.361, bin36_IDBA_re-assembly_contigs.fa_assembly.RAST.CDS.361_mRNA, bin36_IDBA_re-assembly_contigs.fa_assembly.RAST.CDS.218_mRNA, bin36_IDBA_re-assembly_contigs.fa_assembly.RAST.CDS.1405_mRNA, bin36_IDBA_re-assembly_contigs.fa_assembly.RAST.CDS.1123_mRNA, bin36_IDBA_re-assembly_contigs.fa_assembly.RAST.CDS.1123, bin36_IDBA_re-assembly_contigs.fa_assembly.RAST.CDS.1114_mRNA, bin36_IDBA_re-assembly_contigs.fa_assembly.RAST.CDS.1114, bin36_IDBA_re-assembly_contigs.fa_assembly.RAST.CDS.648_mRNA, bin36_IDBA_re-assembly_contigs.fa_assembly.RAST.CDS.648